Porphyrin and chlorophyll metabolism in Anaerotruncus colihominis
Subsystem of 169435.91 (emmamglass/ProbioticsAndWomensHealth), a genome-scale metabolic model of Anaerotruncus colihominis. It holds 39 reactions and 41 genes.
The model file names no subsystems; reactions are grouped by the subsystem or pathway that their identifiers have in BiGG, VMH, KEGG or MetaCyc, so a group may be only a fragment of its pathway.
The model names genes by KEGG entries, such as paut:Pdca_14000. These are probably homologs, not this organism's own genes.

1. Magnesium-protoporphyrin IX chelatase (rxn38539_c), EC 6.6.1.1
   Mg + Protoporphyrin + H2O + ATP <=> Mg-protoporphyrin IX + ADP + Phosphate + 3 H+  (cytosol)
   Genes: paut:Pdca_14000 or stq:Spith_1491

2. Ferroxidase, Iron Ii:Oxygen Oxidoreductase (rxn31826_c), EC 1.16.3.1
   4 Fe2+ + O2 + 4 H+ <=> 4 fe3 + 2 H2O  (cytosol)
   Genes: bsol:FSW04_14200

3. S-Adenosyl-L-methionine:precorrin-3B C17-methyltransferase (rxn03513_c), EC 2.1.1.131
   Precorrin 3B + S-Adenosyl-L-methionine <=> Precorrin 4 + S-Adenosyl-homocysteine + 2 H+  (cytosol)
   Genes: fva:FV113G1_14560 or fpr:FP2_02810

4. S-Adenosyl-L-Methionine:Cobalt-Precorrin-5B (C1)-Methyltransferase (rxn07587_c), EC 2.1.1.195
   S-Adenosyl-L-methionine + Cobalt-precorrin 5B <=> S-Adenosyl-homocysteine + Cobalt-precorrin 6 + H+  (cytosol)
   Genes: pth:PTH_0951 or fpa:FPR_29210 or fpr:FP2_02770 or shi:Shel_21220

5. precorrin-3B C17-methyltransferase (rxn04047_c), EC 2.1.1.131
   Cobalt-precorrin 3 + S-Adenosyl-L-methionine <=> Cobalt-precorrin 4 + S-Adenosyl-homocysteine + H+  (cytosol)
   Genes: fva:FV113G1_14560 or fpr:FP2_02810

6. S-adenosyl-L-methionine:precorrin-4 C11 methyltransferase (rxn03514_c), EC 2.1.1.133
   S-Adenosyl-L-methionine + Precorrin 4 <=> Precorrin 5 + S-Adenosyl-homocysteine + H+  (cytosol)
   Genes: fpa:FPR_29200

7. Precorrin-4 C11-Methyltransferase (rxn30072_c), EC 2.1.1.133
   S-Adenosyl-L-methionine + Cobalt-precorrin 4 <=> S-Adenosyl-homocysteine + Cobalt-precorrin 5  (cytosol)
   Genes: fpa:FPR_29200

8. S-Adenosyl-L-Methionine:1-Precorrin-6Y C5,15-Methyltransferase (C-12-Decarboxylating) (rxn03491_c), EC 2.1.1.132
   Precorrin 6B + 2 S-Adenosyl-L-methionine <=> Precorrin 8 + CO2 + 2 S-Adenosyl-homocysteine + 2 H+  (cytosol)
   Genes: rac:RA876_02055 or fpla:A4U99_04080

9. S-Adenosyl-L-methionine:precorrin-4 C20-methyltransferase (rxn02775_c), EC 2.1.1.130
   S-Adenosyl-L-methionine + Precorrin 2 <=> Precorrin 3A + S-Adenosyl-homocysteine + H+  (cytosol)
   Genes: abut:Ami103574_05910

10. S-adenosyl-L-methionine:cobalt-factor-II C20-methyltransferase (rxn14270_c), EC 2.1.1.151
   S-Adenosyl-L-methionine + Cobalt-precorrin 2 <=> Cobalt-factor III + S-Adenosyl-homocysteine + H+  (cytosol)
   Genes: abut:Ami103574_05910

11. Uroporphyrinogen Methyltransferase (rxn35413_c), EC 2.1.1.107
   2 S-Adenosyl-L-methionine + UroporphyrinogenIII <=> 2 S-Adenosyl-homocysteine + H+ + Precorrin 2  (cytosol)
   Genes: ibu:IB211_01529

12. S-Adenosyl-L-methionine:uroporphyrin-III C-methyltransferase (rxn02774_c), EC 1.3.1.76
   Precorrin 2 + NAD <=> NADH + 2 H+ + Sirohydrochlorin  (cytosol)
   Genes: ibu:IB211_01527

13. Sirohydrochlorin Ferrochelatase (rxn28987_c), EC 4.99.1.4
   Sirohydrochlorin + Fe2+ <=> Siroheme + 2 H+  (cytosol)
   Genes: ibu:IB211_01527

14. Anaerobic Cobalt Chelatase (rxn37661_c), EC 4.99.1.3
   Co2+ + Sirohydrochlorin <=> Cobalt-precorrin 2 + 2 H+  (cytosol)
   Genes: kal:KALB_1452 or abut:Ami103574_05905

15. Precorrin 8X 11,12-methylmutase (rxn03512_c), EC 5.4.1.2, 5.4.99.61
   Precorrin 8 + 3 H+ <=> Hydrogenobyrinate  (cytosol)
   Genes: rob:CK5_24070

16. rxn06887 (rxn06887_c), EC 6.3.5.9
   Hydrogenobyrinate + 2 H2O + 2 ATP + 2 L-Glutamine <=> Hydrogenobyrinate diamide + 2 ADP + 2 Phosphate + 2 L-Glutamate + 2 H+  (cytosol)
   Genes: abut:Ami103574_09210

17. adenosylcobyric acid synthase (glutamine-hydrolysing) (rxn03540_c), EC 6.3.5.10
   Adenosyl cobyrinate diamide + 4 H2O + 4 ATP + 4 L-Glutamine <=> Adenosylcobyric acid + 4 ADP + 4 Phosphate + 4 L-Glutamate + 4 H+  (cytosol)
   Genes: byl:A4V09_05595

18. Cobyrinate:L-Glutamine Amido-Ligase (Adp-Forming) (rxn06979_c), EC 6.3.5.11
   Cobyrinate + 2 H2O + 2 ATP + 2 L-Glutamine <=> Cob(II)yrinate diamide + 2 ADP + 2 Phosphate + 2 L-Glutamate + 2 H+  (cytosol)
   Genes: abut:Ami103574_09210

19. Adenosylcobinamide-Phosphate Synthase (rxn24142_c), EC 6.3.1.10
   ATP + (R)-1-Aminopropan-2-yl phosphate + Adenosylcobyric acid <=> ADP + Phosphate + H+ + Adenosyl cobinamide phosphate  (cytosol)
   Genes: ibu:IB211_01516

20. rxn04413 (rxn04413_c), EC 2.7.1.156
   Adenosyl cobinamide + GTP <=> Adenosyl cobinamide phosphate + GDP + H+  (cytosol)
   Genes: ibu:IB211_01514 or arf:AR1Y2_1902

21. Adenosyl cobinamide phosphate guanyltransferase (rxn03537_c), EC 2.7.7.62
   GTP + Adenosyl cobinamide phosphate <=> Adenosylcobinamide-GDP + PPi  (cytosol)
   Genes: ibu:IB211_01514 or arf:AR1Y2_1902

22. Cobs (rxn19322_c), EC 2.7.8.26
   Adenosylcobinamide-GDP + alpha-Ribazole <=> Calomide + H+ + GMP  (cytosol)
   Genes: cls:CXIVA_17400

23. Atp:Cob(I)Alamin Co-Beta-Adenosyltransferase (rxn08194_c), EC 2.5.1.17
   Cbl + ATP <=> Calomide + Triphosphate  (cytosol)
   Genes: cmiu:B1H56_04340

24. ATP:cobinamide Cobeta-adenosyltransferase (rxn05029_c), EC 2.5.1.17
   Cobinamide + ATP <=> Triphosphate + Adenosyl cobinamide  (cytosol)
   Genes: cmiu:B1H56_04340

25. ATP:cob(I)yrinic acid-a,c-diamide Cobeta-adenosyltransferase (rxn03535_c), EC 2.5.1.17
   Cob(I)yrinate diamide + ATP <=> Adenosyl cobyrinate diamide + Triphosphate  (cytosol)
   Genes: cmiu:B1H56_04340

26. Adenosyl cobinamide kinase (rxn03536_c), EC 2.7.1.156
   Adenosyl cobinamide + ATP <=> Adenosyl cobinamide phosphate + ADP + H+  (cytosol)
   Genes: ibu:IB211_01514 or arf:AR1Y2_1902

27. adenosylcobyric acid:(R)-1-aminopropan-2-ol ligase (ADP-forming) (rxn05054_c), EC 6.3.1.10
   1-Aminopropan-2-ol + ATP + Adenosylcobyric acid <=> ADP + Phosphate + H+ + Adenosyl cobinamide  (cytosol)
   Genes: ibu:IB211_01516

28. Cobalt-Precorrin5A Hydrolase (rxn30256_c), EC 3.7.1.12
   Cobalt-precorrin 5 + H2O <=> H+ + Acetaldehyde + Cobalt-precorrin 5B  (cytosol)
   Genes: ibu:IB211_01505

29. precorrin-6A reductase (rxn04050_c), EC 1.3.1.54
   NADPH + 2 H+ + Cobalt-precorrin 6 <=> Cobalt-precorrin 6B + NADP  (cytosol)
   Genes: drs:DEHRE_14500

30. CobT (rxn38087_c), EC 2.4.2.21
   Dimethylbenzimidazole + Nicotinate ribonucleotide <=> Niacin + alpha-Ribazole 5'-phosphate + H+  (cytosol)
   Genes: fpla:A4U99_04090

31. alpha-ribazole 5-phosphate phosphatase (rxn03150_c), EC 3.1.3.73
   H2O + alpha-Ribazole 5'-phosphate => alpha-Ribazole + Phosphate  (cytosol)
   Genes: thep:DYI95_010310 or cbut:ATN24_00840 or rus:RBI_I00516

32. Coproporphyrinogen-Iii:S-Adenosyl-L-Methionine Oxidoreductase(Decarboxylating) (rxn32318_c), EC 1.3.98.3, 1.3.99.22
   CoproporphyrinogenIII + 2 S-Adenosyl-L-methionine <=> ProtoporphyrinogenIX + 2 5'-Deoxyadenosine + 2 CO2 + 2 L-Methionine  (cytosol)
   Genes: ccel:CCDG5_0224 or csr:Cspa_c34350 or sele:ADJ74_05400 or capr:EQM14_15720 or alv:Alvin_1971

33. L-threonine-O-3-phosphate carboxy-lyase (rxn04385_c), EC 4.1.1.81
   L-Threonine phosphate + H+ => (R)-1-Aminopropan-2-yl phosphate + CO2  (cytosol)
   Genes: drs:DEHRE_08145

34. (S)-4-Amino-5-oxopentanoate 4,5-aminomutase (rxn38136_c), EC 5.4.3.8
   L-Glutamate1-semialdehyde <=> 5-Aminolevulinate  (cytosol)
   Genes: ibu:IB211_01531

35. 5-Aminolevulinate hydro-lyase(adding 5-aminolevulinate and (rxn28081_c), EC 4.2.1.24
   2 5-Aminolevulinate => 2 H2O + H+ + Porphobilinogen  (cytosol)
   Genes: ibu:IB211_01530

36. (4-[2-carboxyethyl]-3-[carboxymethyl]pyrrol-2-yl)methyltransferase (hydrolysing) (rxn30743_c), EC 2.5.1.61, 4.3.1.8
   4 Porphobilinogen + H2O => 4 NH3 + Hydroxymethylbilane  (cytosol)
   Genes: ibu:IB211_01528

37. Hydroxymethylbilane hydro-lyase(cyclizing) (rxn31104_c), EC 4.2.1.75
   Hydroxymethylbilane <=> UroporphyrinogenIII + H2O  (cytosol)
   Genes: dlu:A6035_04185 or ibu:IB211_01529

38. precorrin-8X methylmutase (rxn04052_c), EC 5.4.1.2, 5.4.99.60
   Cobalt-precorrin 8 <=> H+ + Cobyrinate  (cytosol)
   Genes: rob:CK5_24070

39. precorrin-6Y:NADP+ oxidoreductase (rxn03492_c), EC 1.3.1.54
   NADP + Precorrin 6B <=> Precorrin 6A + NADPH + H+  (cytosol)
   Genes: drs:DEHRE_14500

Genes: pth:PTH_0951, fpa:FPR_29210, fpr:FP2_02770, shi:Shel_21220, paut:Pdca_14000, stq:Spith_1491, bsol:FSW04_14200, dlu:A6035_04185, ibu:IB211_01529, ibu:IB211_01528, fva:FV113G1_14560, fpr:FP2_02810, fpla:A4U99_04090, ibu:IB211_01505, ibu:IB211_01527, thep:DYI95_010310, cbut:ATN24_00840, rus:RBI_I00516, ccel:CCDG5_0224, csr:Cspa_c34350, sele:ADJ74_05400, capr:EQM14_15720, alv:Alvin_1971, kal:KALB_1452, abut:Ami103574_05905, byl:A4V09_05595, cls:CXIVA_17400, drs:DEHRE_08145, fpa:FPR_29200, abut:Ami103574_09210, ibu:IB211_01530, ibu:IB211_01531, ibu:IB211_01514, arf:AR1Y2_1902, rob:CK5_24070, rac:RA876_02055, fpla:A4U99_04080, abut:Ami103574_05910, ibu:IB211_01516, cmiu:B1H56_04340, drs:DEHRE_14500